# Vitamin B6 metabolism - Streptomyces sp. PAMC 26508
KEGG pathway strp00750
Organism: Streptomyces sp. PAMC 26508 (Prokaryotes > Bacteria > Actinomycetota > Streptomyces)
The steps and any description are KEGG's general ones. This genome's genes are matched to them by orthology.
Class: Metabolism > Metabolism of cofactors and vitamins

Reactions:
  2-Oxo-3-hydroxy-4-phosphobutanoate <=> O-Phospho-4-hydroxy-L-threonine. O-Phospho-4-hydroxy-L-threonine + 2-Oxoglutarate <=> 2-Oxo-3-hydroxy-4-phosphobutanoate + L-Glutamate (R05085, EC 2.6.1.52). Catalysed by phosphoserine aminotransferase: F750_4098.
  Pyridoxine phosphate => Pyridoxal phosphate. Pyridoxine phosphate + Oxygen <=> Hydrogen peroxide + Pyridoxal phosphate (R00278, EC 1.4.3.5). Catalysed by pyridoxamine 5'-phosphate oxidase: F750_4129, F750_4155.
  D-Ribose 5-phosphate + D-Glyceraldehyde 3-phosphate + L-Glutamine => Pyridoxal phosphate. D-Ribose 5-phosphate + D-Glyceraldehyde 3-phosphate + L-Glutamine <=> Pyridoxal phosphate + L-Glutamate + 3 H2O + Orthophosphate (R10089, EC 4.3.3.6). Catalysed by pyridoxal 5'-phosphate synthase pdxS subunit: F750_1281; pyridoxal 5'-phosphate synthase pdxT subunit: F750_1280.
  O-Phospho-4-hydroxy-L-threonine => 4-Hydroxy-L-threonine. O-Phospho-4-hydroxy-L-threonine + H2O <=> 4-Hydroxy-L-threonine + Orthophosphate (R05086, EC 4.2.3.1). Catalysed by threonine synthase: F750_4002, F750_4607, F750_4853.
  Pyridoxine <=> Pyridoxal. Pyridoxine + NADP+ <=> Pyridoxal + NADPH + H+ (R01708, EC 1.1.1.65). Catalysed by pyridoxine 4-dehydrogenase: F750_3861.
  Pyridoxine <=> Pyridoxal. Pyridoxine + Oxygen <=> Pyridoxal + Hydrogen peroxide (R01711, EC 1.4.3.5). Catalysed by pyridoxamine 5'-phosphate oxidase: F750_4129, F750_4155.
  Pyridoxamine phosphate => Pyridoxal phosphate. Pyridoxamine phosphate + H2O + Oxygen <=> Pyridoxal phosphate + Ammonia + Hydrogen peroxide (R00277, EC 1.4.3.5). Catalysed by pyridoxamine 5'-phosphate oxidase: F750_4129, F750_4155.
  Pyridoxamine <=> Pyridoxal. Pyridoxamine + H2O + Oxygen <=> Pyridoxal + Ammonia + Hydrogen peroxide (R01710, EC 1.4.3.5). Catalysed by pyridoxamine 5'-phosphate oxidase: F750_4129, F750_4155.

Compounds on the reference map, across all species:
Pyridoxal phosphate; L-Glutamine; D-Ribose 5-phosphate; D-Glyceraldehyde 3-phosphate; Succinate semialdehyde; Pyridoxal; Glycolaldehyde; D-Erythrose 4-phosphate; Pyridoxine; Pyridoxamine; Pyridoxine phosphate; Pyridoxamine phosphate; 4-Pyridoxate; 4-Pyridoxolactone; 2-(Acetamidomethylene)succinate; 3-Hydroxy-2-methylpyridine-5-carboxylate; 4-Phospho-D-erythronate; 2-(Hydroxymethyl)-4-oxobutanoate; 3-Hydroxy-2-methylpyridine-4,5-dicarboxylate; 2-(Hydroxymethyl)-3-(acetamidomethylene)succinate; 3-Hydroxy-4-hydroxymethyl-2-methylpyridine-5-carboxylate; 2-Methyl-3-hydroxy-5-formylpyridine-4-carboxylate; Isopyridoxal; 5-Pyridoxolactone; 2-Oxo-3-hydroxy-4-phosphobutanoate; O-Phospho-4-hydroxy-L-threonine; 4-Hydroxy-L-threonine; 2-Amino-3-oxo-4-phosphonooxybutyrate; 3-Amino-2-oxopropyl phosphate

Modules complete in this genome:
  Pyridoxal phosphate biosynthesis, R5P + glyceraldehyde-3P + glutamine => pyridoxal-P (M00916)

Related pathways:
  Glycolysis / Gluconeogenesis; Pentose phosphate pathway; Glyoxylate and dicarboxylate metabolism; Butanoate metabolism; Thiamine metabolism
